Exchange and demand reactions in an organism or community that the file does not name
Subsystem of Andres (Talon-Jost/SynCom), a genome-scale metabolic model of an organism or community that the file does not name. It holds 198 reactions.

Boundary reactions, extracellular space, both ways: H2O; Phosphate; D-Glucose; Mn2+; Zn2+; Sulfate; Co2+; fe3; H+; Na+; NH3; Ca2+; Cd2+; chromate; Cu2+; Fe2+; K+; Cl-; Hg2+; Mg; Arsenate; CO2; O2.

Boundary reactions, extracellular space, leaves the system: NO; Nitrite; TRHL; L-Glutamate; Heme; L-Lysine; L-Aspartate; L-Arginine; L-Glutamine; Ornithine; Urea; Choline; D-Ribose; L-Leucine; Galactose; Putrescine; L-Histidine; L-Proline; Xylose; L-Valine; L-Threonine; Maltose; Nitrate; Taurine; L-Arabinose; Ni2+; Spermidine; H2S2O3; L-Isoleucine; BET; Vitamin B12; Ferrichrome; Uracil; Uridine; XAN; Guanosine; L-Malate; Citrate; L-Alanine; L-Methionine; Riboflavin; L-Cysteine; L-Tyrosine; L-Phenylalanine; L-Serine; Pyruvate; Glycolate; N-Acetyl-D-glucosamine; Acetate; 2-Oxoglutarate; D-Alanine; Arsenite; L-Asparagine; Cytosine; Formate; D-Fructose; Fumarate; GABA; GLUM; GLCN; Glycerol; Glycine; LACT; L-Lactate; Amylotriose; D-Mannose; Melibiose; D-Mannitol; Molybdate; Propionate; Puromycin; L-Rhamnose; D-Serine; Succinate; Sucrose; L-Tryptophan; Xanthosine; Allantoin; Butyrate; L-Fucose; Cyanate; Deoxyguanosine; D-Lactate; Deoxyuridine; Decanoate; ddca; Myristic acid; tetradecenoate; Palmitate; hexadecenoate; ocdca; octadecenoate; Hexanoate; octanoate; L-Idonate; Maltotetraose; Thiamin; S-Adenosyl-L-methionine; Pb; 4-Hydroxyphenylacetate; Sulfite; D-Arabinose; CoA; Maltoheptaose; Maltodextrin; Nicotinamide; Benzoate; 4-Hydroxybenzoate; Itaconate; Cytochrome c3+; Ubiquinol-8; Cytochrome c2+; Ubiquinone-8; NADP; mql7; Menaquinone 7; methymenaquinol 7; methylmenaquinone 7; Stachyose; Oxalate; Deoxycholate; beta-Lactose; Lacto-N-biose; Maltotridecaose-e0; Maltooctaose-e0; Maltohexaose-e0; Maltoundecaose-e0; starch (n=27, 3xalpha1-6, 23xalpha1-4)-e0; starch (n=19, 3xalpha1-6, 15xalpha1-4)-e0; Cellulose-e0; Glycogen; 5-Methylthio-D-ribose; (R)-1,2-Propanediol; 1,2-Propanediol; Acetaldehyde; HCN; DMSO; Methyl sulfide; Ethanol; Formaldehyde; D-Glyceraldehyde; H2O2; H2S; H2; indol; Nitrous oxide; Propanal; (CH3)3NO; MTTL; Methane.

Boundary reactions, extracellular space, leaves the system: CO; Methanol; N2; hn; n-Butanol; Acetone; 1,3-Propanediol; 3-(1H-indol-3-yl)propanoate; Phenylpropanoate; Phloretate; CELB; L-Inositol; Sorbitol; Xylitol; Inosine; Glucuronate; NAD; GTP; Glycerol-3-phosphate; Adenosine; D-Glucarate; PAN; Agmatine.

Boundary reactions, cytosol, leaves the system: p-Cresol; Biomass.